# Cyanoamino acid metabolism - Methylomonas sp. UP202
KEGG pathway meup00460
Organism: Methylomonas sp. UP202 (Prokaryotes > Bacteria > other Gammaproteobacteria > Methylomonas)
Genes are placed on KEGG's reference pathway by orthology. The organism may not use every step.
Only part of this genome's gene assignments is listed here.
Class: Metabolism > Metabolism of other amino acids

Reactions
Dhurrin => (S)-4-Hydroxymandelonitrile. Dhurrin + H2O <=> (S)-4-Hydroxymandelonitrile + beta-D-Glucose (R10035, EC 3.2.1.21). Catalysed by beta-glucosidase: QC632_15420.
Glycine <=> L-Serine. 5,10-Methylenetetrahydrofolate + Glycine + H2O <=> Tetrahydrofolate + L-Serine (R00945, EC 2.1.2.1). Catalysed by glycine hydroxymethyltransferase: glyA (QC632_10010).
Prunasin => Mandelonitrile. Prunasin + H2O <=> Mandelonitrile + D-Glucose (R02558, EC 3.2.1.21). Catalysed by beta-glucosidase: QC632_15420.
Amygdalin => Prunasin. Prunasin + D-Glucose <=> Amygdalin + H2O (R02985, EC 3.2.1.21). Catalysed by beta-glucosidase: QC632_15420.
Lotaustralin => (2R)-2-Hydroxy-2-methylbutanenitrile. Lotaustralin + H2O <=> (2R)-2-Hydroxy-2-methylbutanenitrile + beta-D-Glucose (R10039, EC 3.2.1.21). Catalysed by beta-glucosidase: QC632_15420.
Linamarin => Acetone cyanohydrin. Linamarin + H2O <=> Acetone cyanohydrin + beta-D-Glucose (R10040, EC 3.2.1.21). Catalysed by beta-glucosidase: QC632_15420.
